AGORA2 Staphylococcus aureus subsp aureus 21269: Squalene and cholesterol synthesis
Organism: Staphylococcus aureus subsp aureus 21269
5 reactions and 5 genes.

1. Hydroxymethylglutaryl CoA synthase (HMGCOAS), EC 2.3.3.10
   CoA + H+ + Hydroxymethylglutaryl-CoA ⇌ Acetoacetyl-CoA + Acetyl-CoA + H2O  (cytosol)
   Genes: SA21269_RS14415

2. Mevalonate Kinase (ATP) Cytosol (MEVK1c)
   ATP + (R)-mevalonate → (R)-5-phosphonatomevalonate(3-) + ADP + H+  (cytosol)
   Genes: SA21269_RS12470

3. Phosphomevalonate Kinase, Cytosol (PMEVKc)
   (R)-5-phosphonatomevalonate(3-) + ATP → (R)-5-Diphosphomevalonate + ADP  (cytosol)
   Genes: SA21269_RS12460

4. Diphosphomevalonate Decarboxylase, Cytosol (DPMVDc)
   (R)-5-Diphosphomevalonate + ATP → ADP + CO2 + Isopentenyl diphosphate + phosphate  (cytosol)
   Genes: SA21269_RS12465

5. Isopentenyl-Diphosphate D-Isomerase (IPDDI), EC 5.3.3.2
   Isopentenyl diphosphate ⇌ Dimethylallyl diphosphate  (cytosol)
   Genes: SA21269_RS08520

Genes: SA21269_RS12465, SA21269_RS14415, SA21269_RS08520, SA21269_RS12470, SA21269_RS12460